One subsystem of iSF1195 (SBRG/bigg_models), a genome-scale metabolic model of an organism or community that the file does not name: 224 reactions and 22 genes (part 2 of 2).

113. 2-acyl-glycerophospho-glycerol acyltransferase (n-C16:0)
   2-Acyl-sn-glycero-3-phosphoglycerol (n-C16:0) + Hexadecanoate (n-C16:0) + ATP => AMP + Diphosphate + Phosphatidylglycerol (dihexadecanoyl, n-C16:0)  (cytosol)
   Genes: SF2846

114. Acyl-(acyl carrier protein):phosphate acyltransferase (C16:1)
   cis-hexadec-9-enoyl-[acyl-carrier protein] (n-C16:1) + Phosphate + H+ => Hexadecanoyl-phosphate (n-C16:1) + acyl carrier protein  (cytosol)
   Genes: SF1098 and SF1094

115. Acylphosphatase (C16:1)
   Hexadecanoyl-phosphate (n-C16:1) + H2O => Phosphate + 2 H+ + Hexadecenoate (n-C16:1)  (cytosol)
   Genes: SF0969

116. 2-acyl-glycerophospho-ethanolamine acyltransferase (n-C16:1)
   2-Acyl-sn-glycero-3-phosphoethanolamine (n-C16:1) + ATP + Hexadecenoate (n-C16:1) => phosphatidylethanolamine (dihexadec-9enoyl, n-C16:1) + AMP + Diphosphate  (cytosol)
   Genes: SF2846

117. 2-acyl-glycerophospho-glycerol acyltransferase (n-C16:1)
   Hexadecenoate (n-C16:1) + 2-Acyl-sn-glycero-3-phosphoglycerol (n-C16:1) + ATP => Diphosphate + AMP + Phosphatidylglycerol (dihexadec-9-enoyl, n-C16:1)  (cytosol)
   Genes: SF2846

118. Acyl-(acyl carrier protein):phosphate acyltransferase (C18:0)
   Octadecanoyl-ACP (n-C18:0ACP) + Phosphate + H+ => Octadecanoyl-phosphate (n-C18:0) + acyl carrier protein  (cytosol)
   Genes: SF1098 and SF1094

119. Acylphosphatase (C18:0)
   H2O + Octadecanoyl-phosphate (n-C18:0) => Phosphate + 2 H+ + octadecanoate (n-C18:0)  (cytosol)
   Genes: SF0969

120. 2-acyl-glycerophospho-ethanolamine acyltransferase (n-C18:0), EC 2.3.1.40
   ATP + 2-Acyl-sn-glycero-3-phosphoethanolamine (n-C18:0) + octadecanoate (n-C18:0) => AMP + Diphosphate + phosphatidylethanolamine (dioctadecanoyl, n-C18:0)  (cytosol)
   Genes: SF2846

121. 2-acyl-glycerophospho-glycerol acyltransferase (n-C18:0)
   2-Acyl-sn-glycero-3-phosphoglycerol (n-C18:0) + ATP + octadecanoate (n-C18:0) => Diphosphate + Phosphatidylglycerol (dioctadecanoyl, n-C18:0) + AMP  (cytosol)
   Genes: SF2846

122. Acyl-(acyl carrier protein):phosphate acyltransferase (C18:1)
   cis-octadec-11-enoyl-[acyl-carrier protein] (n-C18:1) + Phosphate + H+ => acyl carrier protein + Octadecanoyl-phosphate (n-C18:1)  (cytosol)
   Genes: SF1098 and SF1094

123. Acylphosphatase (C18:1)
   H2O + Octadecanoyl-phosphate (n-C18:1) => octadecenoate (n-C18:1) + Phosphate + 2 H+  (cytosol)
   Genes: SF0969

124. 2-acyl-glycerophospho-ethanolamine acyltransferase (n-C18:1)
   2-Acyl-sn-glycero-3-phosphoethanolamine (n-C18:1) + ATP + octadecenoate (n-C18:1) => phosphatidylethanolamine (dioctadec-11-enoyl, n-C18:1) + Diphosphate + AMP  (cytosol)
   Genes: SF2846

125. 2-acyl-glycerophospho-glycerol acyltransferase (n-C18:1)
   octadecenoate (n-C18:1) + 2-Acyl-sn-glycero-3-phosphoglycerol (n-C18:1) + ATP => AMP + Diphosphate + Phosphatidylglycerol (dioctadec-11-enoyl, n-C18:1)  (cytosol)
   Genes: SF2846

126. Glycerophosphodiester phosphodiesterase (Glycerophosphocholine), EC 3.1.4.2, 3.1.4.46
   sn-Glycero-3-phosphocholine + H2O => Choline + H+ + Glycerol 3-phosphate  (cytosol)
   Genes: SF3466

127. Glycerophosphodiester phosphodiesterase (Glycerophosphocholine), EC 3.1.4.2, 3.1.4.46
   H2O + sn-Glycero-3-phosphocholine => Glycerol 3-phosphate + Choline + H+  (periplasm)
   Genes: SF2321

128. Glycerophosphodiester phosphodiesterase (Glycerophosphoethanolamine), EC 3.1.4.2, 3.1.4.46
   sn-Glycero-3-phosphoethanolamine + H2O => Glycerol 3-phosphate + Ethanolamine + H+  (periplasm)
   Genes: SF2321

129. Glycerophosphodiester phosphodiesterase (Glycerophosphoserine), EC 3.1.4.46
   Glycerophosphoserine + H2O => Glycerol 3-phosphate + H+ + L-Serine  (cytosol)
   Genes: SF3466

130. Glycerophosphodiester phosphodiesterase (Glycerophosphoserine), EC 3.1.4.46
   H2O + Glycerophosphoserine => Glycerol 3-phosphate + L-Serine + H+  (periplasm)
   Genes: SF2321

131. Glycerophosphodiester phosphodiesterase (Glycerophosphoglycerol), EC 3.1.4.46
   H2O + Glycerophosphoglycerol => Glycerol 3-phosphate + Glycerol + H+  (periplasm)
   Genes: SF2321

132. Cardiolipin synthase (periplasmic, n-C12:0)
   2 Phosphatidylglycerol (didodecanoyl, n-C12:0) <=> cardiolipin (tetradodecanoyl, n-C12:0) + Glycerol  (periplasm)
   Genes: SF0739 or SF1250

133. Cardiolipin hydrolase (periplasm, n-C12:0)
   H2O + cardiolipin (tetradodecanoyl, n-C12:0) => 1,2-didodecanoyl-sn-glycerol 3-phosphate + Phosphatidylglycerol (didodecanoyl, n-C12:0) + H+  (periplasm)

134. Phosphatidate phosphatase (periplasmic, n-C12:0)
   H2O + 1,2-didodecanoyl-sn-glycerol 3-phosphate => Phosphate + 1,2-Diacyl-sn-glycerol (didodecanoyl, n-C12:0)  (periplasm)
   Genes: SF1282

135. Phospholipase A1 (phosphatidate, n-C12:0) (periplasm), EC 3.1.1.32
   1,2-didodecanoyl-sn-glycerol 3-phosphate + H2O => 2-dodecanoyl-sn-glycerol 3-phosphate + Dodecanoate (n-C12:0)  (periplasm)
   Genes: SF3899

136. Phospholipase A2 (phosphatidate, n-C12:0) (periplasm), EC 3.1.1.4
   H2O + 1,2-didodecanoyl-sn-glycerol 3-phosphate => Dodecanoate (n-C12:0) + H+ + 1-dodecanoyl-sn-glycerol 3-phosphate  (periplasm)
   Genes: SF3899

137. Phospholipase A1 (phosphatidylglycerol, n-C12:0) (periplasm)
   H2O + Phosphatidylglycerol (didodecanoyl, n-C12:0) => Dodecanoate (n-C12:0) + 2-Acyl-sn-glycero-3-phosphoglycerol (n-C12:0) + H+  (periplasm)
   Genes: SF3899

138. Phospholipase A2 (phosphatidylglycerol, n-C12:0) (periplasm)
   H2O + Phosphatidylglycerol (didodecanoyl, n-C12:0) => 1-Acyl-sn-glycero-3-phosphoglycerol (n-C12:0) + Dodecanoate (n-C12:0) + H+  (periplasm)
   Genes: SF3899

139. Cardiolipin synthase (periplasmic, n-C14:0)
   2 Phosphatidylglycerol (ditetradecanoyl, n-C14:0) <=> Glycerol + cardiolipin (tetratetradecanoyl, n-C14:0)  (periplasm)
   Genes: SF1250 or SF0739

140. Cardiolipin hydrolase (periplasm, n-C14:0)
   H2O + cardiolipin (tetratetradecanoyl, n-C14:0) => Phosphatidylglycerol (ditetradecanoyl, n-C14:0) + 1,2-ditetradecanoyl-sn-glycerol 3-phosphate + H+  (periplasm)

141. Phosphatidate phosphatase (periplasmic, n-C14:0)
   H2O + 1,2-ditetradecanoyl-sn-glycerol 3-phosphate => Phosphate + 1,2-Diacyl-sn-glycerol (ditetradecanoyl, n-C14:0)  (periplasm)
   Genes: SF1282

142. Phospholipase A1 (phosphatidate, n-C14:0) (periplasm), EC 3.1.1.32
   1,2-ditetradecanoyl-sn-glycerol 3-phosphate + H2O => 2-tetradecanoyl-sn-glycerol 3-phosphate + tetradecanoate (n-C14:0)  (periplasm)
   Genes: SF3899

143. Phospholipase A2 (phosphatidate, n-C14:0) (periplasm), EC 3.1.1.4
   1,2-ditetradecanoyl-sn-glycerol 3-phosphate + H2O => H+ + 1-tetradecanoyl-sn-glycerol 3-phosphate + tetradecanoate (n-C14:0)  (periplasm)
   Genes: SF3899

144. Phospholipase A1 (phosphatidylglycerol, n-C14:0) (periplasm)
   H2O + Phosphatidylglycerol (ditetradecanoyl, n-C14:0) => tetradecanoate (n-C14:0) + H+ + 2-Acyl-sn-glycero-3-phosphoglycerol (n-C14:0)  (periplasm)
   Genes: SF3899

145. Phospholipase A2 (phosphatidylglycerol, n-C14:0) (periplasm)
   H2O + Phosphatidylglycerol (ditetradecanoyl, n-C14:0) => 1-Acyl-sn-glycero-3-phosphoglycerol (n-C14:0) + H+ + tetradecanoate (n-C14:0)  (periplasm)
   Genes: SF3899

146. Cardiolipin synthase (periplasmic, n-C14:1)
   2 Phosphatidylglycerol (ditetradec-7-enoyl, n-C14:1) <=> cardiolipin (tetratetradec-7-enoyl, n-C14:1) + Glycerol  (periplasm)
   Genes: SF0739 or SF1250

147. Cardiolipin hydrolase (periplasm, n-C14:1)
   cardiolipin (tetratetradec-7-enoyl, n-C14:1) + H2O => Phosphatidylglycerol (ditetradec-7-enoyl, n-C14:1) + H+ + 1,2-ditetradec-7-enoyl-sn-glycerol 3-phosphate  (periplasm)

148. Phosphatidate phosphatase (periplasmic, n-C14:1)
   H2O + 1,2-ditetradec-7-enoyl-sn-glycerol 3-phosphate => Phosphate + 1,2-Diacyl-sn-glycerol (ditetradec-7-enoyl, n-C14:1)  (periplasm)
   Genes: SF1282

149. Phospholipase A1 (phosphatidate, n-C14:1) (periplasm), EC 3.1.1.32
   H2O + 1,2-ditetradec-7-enoyl-sn-glycerol 3-phosphate => 2-tetradec-7-enoyl-sn-glycerol 3-phosphate + tetradecenoate (n-C14:1)  (periplasm)
   Genes: SF3899

150. Phospholipase A2 (phosphatidate, n-C14:1) (periplasm), EC 3.1.1.4
   H2O + 1,2-ditetradec-7-enoyl-sn-glycerol 3-phosphate => tetradecenoate (n-C14:1) + 1-tetradec-7-enoyl-sn-glycerol 3-phosphate + H+  (periplasm)
   Genes: SF3899

151. Phospholipase A1 (phosphatidylglycerol, n-C14:1) (periplasm)
   H2O + Phosphatidylglycerol (ditetradec-7-enoyl, n-C14:1) => 2-Acyl-sn-glycero-3-phosphoglycerol (n-C14:1) + tetradecenoate (n-C14:1) + H+  (periplasm)
   Genes: SF3899

152. Phospholipase A2 (phosphatidylglycerol, n-C14:1) (periplasm)
   H2O + Phosphatidylglycerol (ditetradec-7-enoyl, n-C14:1) => 1-Acyl-sn-glycero-3-phosphoglycerol (n-C14:1) + tetradecenoate (n-C14:1) + H+  (periplasm)
   Genes: SF3899

153. Cardiolipin synthase (periplasmic, n-C16:0)
   2 Phosphatidylglycerol (dihexadecanoyl, n-C16:0) <=> Glycerol + cardiolipin (tetrahexadecanoyl, n-C16:0)  (periplasm)
   Genes: SF0739 or SF1250

154. Cardiolipin hydrolase (periplasm, n-C16:0)
   H2O + cardiolipin (tetrahexadecanoyl, n-C16:0) => H+ + 1,2-dihexadecanoyl-sn-glycerol 3-phosphate + Phosphatidylglycerol (dihexadecanoyl, n-C16:0)  (periplasm)

155. Phosphatidate phosphatase (periplasmic, n-C16:0), EC 3.1.3.4
   H2O + 1,2-dihexadecanoyl-sn-glycerol 3-phosphate => 1,2-Diacyl-sn-glycerol (dihexadecanoyl, n-C16:0) + Phosphate  (periplasm)
   Genes: SF1282

156. Phospholipase A1 (phosphatidate, n-C16:0) (periplasm), EC 3.1.1.32
   H2O + 1,2-dihexadecanoyl-sn-glycerol 3-phosphate => 2-hexadecanoyl-sn-glycerol 3-phosphate + Hexadecanoate (n-C16:0)  (periplasm)
   Genes: SF3899

157. Phospholipase A2 (phosphatidate, n-C16:0) (periplasm), EC 3.1.1.4
   H2O + 1,2-dihexadecanoyl-sn-glycerol 3-phosphate => 1-hexadecanoyl-sn-glycerol 3-phosphate + H+ + Hexadecanoate (n-C16:0)  (periplasm)
   Genes: SF3899

158. Phospholipase A1 (phosphatidylglycerol, n-C16:0) (periplasm)
   H2O + Phosphatidylglycerol (dihexadecanoyl, n-C16:0) => 2-Acyl-sn-glycero-3-phosphoglycerol (n-C16:0) + H+ + Hexadecanoate (n-C16:0)  (periplasm)
   Genes: SF3899

159. Phospholipase A2 (phosphatidylglycerol, n-C16:0) (periplasm)
   Phosphatidylglycerol (dihexadecanoyl, n-C16:0) + H2O => H+ + 1-Acyl-sn-glycero-3-phosphoglycerol (n-C16:0) + Hexadecanoate (n-C16:0)  (periplasm)
   Genes: SF3899

160. Cardiolipin synthase (periplasmic, n-C16:1)
   2 Phosphatidylglycerol (dihexadec-9-enoyl, n-C16:1) <=> cardiolipin (tetrahexadec-9-enoyl, n-C16:1) + Glycerol  (periplasm)
   Genes: SF1250 or SF0739

161. Cardiolipin hydrolase (periplasm, n-C16:1)
   cardiolipin (tetrahexadec-9-enoyl, n-C16:1) + H2O => Phosphatidylglycerol (dihexadec-9-enoyl, n-C16:1) + H+ + 1,2-dihexadec-9-enoyl-sn-glycerol 3-phosphate  (periplasm)

162. Phosphatidate phosphatase (periplasmic, n-C16:1)
   H2O + 1,2-dihexadec-9-enoyl-sn-glycerol 3-phosphate => 1,2-Diacyl-sn-glycerol (dihexadec-9-enoyl, n-C16:1) + Phosphate  (periplasm)
   Genes: SF1282

163. Phospholipase A1 (phosphatidate, n-C16:1) (periplasm)
   H2O + 1,2-dihexadec-9-enoyl-sn-glycerol 3-phosphate => 2-hexadec-9-enoyl-sn-glycerol 3-phosphate + Hexadecenoate (n-C16:1)  (periplasm)
   Genes: SF3899

164. Phospholipase A2 (phosphatidate, n-C16:1) (periplasm)
   H2O + 1,2-dihexadec-9-enoyl-sn-glycerol 3-phosphate => Hexadecenoate (n-C16:1) + 1-hexadec-9-enoyl-sn-glycerol 3-phosphate + H+  (periplasm)
   Genes: SF3899

165. Phospholipase A1 (phosphatidylglycerol, n-C16:1) (periplasm)
   Phosphatidylglycerol (dihexadec-9-enoyl, n-C16:1) + H2O => Hexadecenoate (n-C16:1) + 2-Acyl-sn-glycero-3-phosphoglycerol (n-C16:1) + H+  (periplasm)
   Genes: SF3899

166. Phospholipase A2 (phosphatidylglycerol, n-C16:1) (periplasm)
   H2O + Phosphatidylglycerol (dihexadec-9-enoyl, n-C16:1) => Hexadecenoate (n-C16:1) + 1-Acyl-sn-glycero-3-phosphoglycerol (n-C16:1) + H+  (periplasm)
   Genes: SF3899

167. Cardiolipin synthase (periplasmic, n-C18:0)
   2 Phosphatidylglycerol (dioctadecanoyl, n-C18:0) <=> cardiolipin (tetraoctadecanoyl, n-C18:0) + Glycerol  (periplasm)
   Genes: SF0739 or SF1250

168. Cardiolipin hydrolase (periplasm, n-C18:0)
   cardiolipin (tetraoctadecanoyl, n-C18:0) + H2O => H+ + Phosphatidylglycerol (dioctadecanoyl, n-C18:0) + 1,2-dioctadecanoyl-sn-glycerol 3-phosphate  (periplasm)

169. Phosphatidate phosphatase (periplasmic, n-C18:0)
   H2O + 1,2-dioctadecanoyl-sn-glycerol 3-phosphate => 1,2-Diacyl-sn-glycerol (dioctadecanoyl, n-C18:0) + Phosphate  (periplasm)
   Genes: SF1282

170. Phospholipase A1 (phosphatidate, n-C18:0) (periplasm), EC 3.1.1.32
   H2O + 1,2-dioctadecanoyl-sn-glycerol 3-phosphate => octadecanoate (n-C18:0) + 2-octadecanoyl-sn-glycerol 3-phosphate  (periplasm)
   Genes: SF3899

171. Phospholipase A2 (phosphatidate, n-C18:0) (periplasm), EC 3.1.1.4
   H2O + 1,2-dioctadecanoyl-sn-glycerol 3-phosphate => octadecanoate (n-C18:0) + H+ + 1-octadecanoyl-sn-glycerol 3-phosphate  (periplasm)
   Genes: SF3899

172. Phospholipase A1 (phosphatidylglycerol, n-C18:0) (periplasm)
   H2O + Phosphatidylglycerol (dioctadecanoyl, n-C18:0) => 2-Acyl-sn-glycero-3-phosphoglycerol (n-C18:0) + octadecanoate (n-C18:0) + H+  (periplasm)
   Genes: SF3899

173. Phospholipase A2 (phosphatidylglycerol, n-C18:0) (periplasm)
   H2O + Phosphatidylglycerol (dioctadecanoyl, n-C18:0) => octadecanoate (n-C18:0) + 1-Acyl-sn-glycero-3-phosphoglycerol (n-C18:0) + H+  (periplasm)
   Genes: SF3899

174. Cardiolipin synthase (periplasmic, n-C18:1)
   2 Phosphatidylglycerol (dioctadec-11-enoyl, n-C18:1) <=> Glycerol + cardiolipin (tetraoctadec-11-enoyl, n-C18:1)  (periplasm)
   Genes: SF0739 or SF1250

175. Cardiolipin hydrolase (periplasm, n-C18:1)
   H2O + cardiolipin (tetraoctadec-11-enoyl, n-C18:1) => 1,2-dioctadec-11-enoyl-sn-glycerol 3-phosphate + Phosphatidylglycerol (dioctadec-11-enoyl, n-C18:1) + H+  (periplasm)

176. Phosphatidate phosphatase (periplasmic, n-C18:1)
   H2O + 1,2-dioctadec-11-enoyl-sn-glycerol 3-phosphate => Phosphate + 1,2-Diacyl-sn-glycerol (dioctadec-11-enoyl, n-C18:1)  (periplasm)
   Genes: SF1282

177. Phospholipase A1 (phosphatidate, n-C18:1) (periplasm)
   1,2-dioctadec-11-enoyl-sn-glycerol 3-phosphate + H2O => octadecenoate (n-C18:1) + 2-octadec-11-enoyl-sn-glycerol 3-phosphate  (periplasm)
   Genes: SF3899

178. Phospholipase A2 (phosphatidate, n-C18:1) (periplasm)
   H2O + 1,2-dioctadec-11-enoyl-sn-glycerol 3-phosphate => 1-octadec-11-enoyl-sn-glycerol 3-phosphate + H+ + octadecenoate (n-C18:1)  (periplasm)
   Genes: SF3899

179. Phospholipase A1 (phosphatidylglycerol, n-C18:1) (periplasm)
   H2O + Phosphatidylglycerol (dioctadec-11-enoyl, n-C18:1) => octadecenoate (n-C18:1) + 2-Acyl-sn-glycero-3-phosphoglycerol (n-C18:1) + H+  (periplasm)
   Genes: SF3899

180. Phospholipase A2 (phosphatidylglycerol, n-C18:1) (periplasm)
   H2O + Phosphatidylglycerol (dioctadec-11-enoyl, n-C18:1) => 1-Acyl-sn-glycero-3-phosphoglycerol (n-C18:1) + octadecenoate (n-C18:1) + H+  (periplasm)
   Genes: SF3899

181. Glycerophosphodiester phosphodiesterase (Glycerophosphoinositol), EC 3.1.4.44
   sn-Glycero-3-phospho-1-inositol + H2O => myo-Inositol + H+ + Glycerol 3-phosphate  (cytosol)
   Genes: SF3466

182. Glycerophosphodiester phosphodiesterase (Glycerophosphoinositol), EC 3.1.4.44
   H2O + sn-Glycero-3-phospho-1-inositol => Glycerol 3-phosphate + H+ + myo-Inositol  (periplasm)
   Genes: SF2321

183. Lysophospholipase L2 (2-acylglycerophosphotidate, n-C12:0), EC 3.1.1.5
   2-dodecanoyl-sn-glycerol 3-phosphate + H2O => Dodecanoate (n-C12:0) + Glycerol 3-phosphate + 2 H+  (cytosol)
   Genes: SF3903

184. Lysophospholipase L2 (2-acylglycerophosphotidate, n-C14:0), EC 3.1.1.5
   2-tetradecanoyl-sn-glycerol 3-phosphate + H2O => Glycerol 3-phosphate + 2 H+ + tetradecanoate (n-C14:0)  (cytosol)
   Genes: SF3903

185. Lysophospholipase L2 (2-acylglycerophosphotidate, n-C14:1), EC 3.1.1.5
   2-tetradec-7-enoyl-sn-glycerol 3-phosphate + H2O => tetradecenoate (n-C14:1) + Glycerol 3-phosphate + 2 H+  (cytosol)
   Genes: SF3903

186. Lysophospholipase L2 (2-acylglycerophosphotidate, n-C16:0), EC 3.1.1.5
   2-hexadecanoyl-sn-glycerol 3-phosphate + H2O => Hexadecanoate (n-C16:0) + Glycerol 3-phosphate + 2 H+  (cytosol)
   Genes: SF3903

187. Lysophospholipase L2 (2-acylglycerophosphotidate, n-C16:1)
   H2O + 2-hexadec-9-enoyl-sn-glycerol 3-phosphate => Hexadecenoate (n-C16:1) + Glycerol 3-phosphate + 2 H+  (cytosol)
   Genes: SF3903

188. Lysophospholipase L2 (2-acylglycerophosphotidate, n-C18:0), EC 3.1.1.5
   2-octadecanoyl-sn-glycerol 3-phosphate + H2O => Glycerol 3-phosphate + 2 H+ + octadecanoate (n-C18:0)  (cytosol)
   Genes: SF3903

189. Lysophospholipase L2 (2-acylglycerophosphotidate, n-C18:1)
   H2O + 2-octadec-11-enoyl-sn-glycerol 3-phosphate => octadecenoate (n-C18:1) + Glycerol 3-phosphate + 2 H+  (cytosol)
   Genes: SF3903

190. Lysophospholipase L2 (2-acylglycerophosphoethanolamine, n-C12:0)
   2-Acyl-sn-glycero-3-phosphoethanolamine (n-C12:0) + H2O => Dodecanoate (n-C12:0) + H+ + sn-Glycero-3-phosphoethanolamine  (cytosol)
   Genes: SF3903

191. Lysophospholipase L2 (2-acylglycerophosphoethanolamine, n-C14:0)
   2-Acyl-sn-glycero-3-phosphoethanolamine (n-C14:0) + H2O => tetradecanoate (n-C14:0) + H+ + sn-Glycero-3-phosphoethanolamine  (cytosol)
   Genes: SF3903

192. Lysophospholipase L2 (2-acylglycerophosphoethanolamine, n-C14:1)
   2-Acyl-sn-glycero-3-phosphoethanolamine (n-C14:1) + H2O => H+ + sn-Glycero-3-phosphoethanolamine + tetradecenoate (n-C14:1)  (cytosol)
   Genes: SF3903

193. Lysophospholipase L2 (2-acylglycerophosphoethanolamine, n-C16:0), EC 3.1.1.5
   2-Acyl-sn-glycero-3-phosphoethanolamine (n-C16:0) + H2O => Hexadecanoate (n-C16:0) + H+ + sn-Glycero-3-phosphoethanolamine  (cytosol)
   Genes: SF3903

194. Lysophospholipase L2 (2-acylglycerophosphoethanolamine, n-C16:1)
   2-Acyl-sn-glycero-3-phosphoethanolamine (n-C16:1) + H2O => Hexadecenoate (n-C16:1) + H+ + sn-Glycero-3-phosphoethanolamine  (cytosol)
   Genes: SF3903

195. Lysophospholipase L2 (2-acylglycerophosphoethanolamine, n-C18:0), EC 3.1.1.5
   2-Acyl-sn-glycero-3-phosphoethanolamine (n-C18:0) + H2O => H+ + sn-Glycero-3-phosphoethanolamine + octadecanoate (n-C18:0)  (cytosol)
   Genes: SF3903

196. Lysophospholipase L2 (2-acylglycerophosphoethanolamine, n-C18:1)
   2-Acyl-sn-glycero-3-phosphoethanolamine (n-C18:1) + H2O => octadecenoate (n-C18:1) + H+ + sn-Glycero-3-phosphoethanolamine  (cytosol)
   Genes: SF3903

197. Lysophospholipase L2 (2-acylglycerophosphoglycerol, n-C12:0)
   2-Acyl-sn-glycero-3-phosphoglycerol (n-C12:0) + H2O => Dodecanoate (n-C12:0) + Glycerophosphoglycerol + H+  (cytosol)
   Genes: SF3903

198. Lysophospholipase L2 (2-acylglycerophosphoglycerol, n-C14:0)
   2-Acyl-sn-glycero-3-phosphoglycerol (n-C14:0) + H2O => H+ + Glycerophosphoglycerol + tetradecanoate (n-C14:0)  (cytosol)
   Genes: SF3903

199. Lysophospholipase L2 (2-acylglycerophosphoglycerol, n-C14:1)
   H2O + 2-Acyl-sn-glycero-3-phosphoglycerol (n-C14:1) => tetradecenoate (n-C14:1) + Glycerophosphoglycerol + H+  (cytosol)
   Genes: SF3903

200. Lysophospholipase L2 (2-acylglycerophosphoglycerol, n-C16:0)
   2-Acyl-sn-glycero-3-phosphoglycerol (n-C16:0) + H2O => Hexadecanoate (n-C16:0) + Glycerophosphoglycerol + H+  (cytosol)
   Genes: SF3903

201. Lysophospholipase L2 (2-acylglycerophosphoglycerol, n-C16:1)
   H2O + 2-Acyl-sn-glycero-3-phosphoglycerol (n-C16:1) => Hexadecenoate (n-C16:1) + H+ + Glycerophosphoglycerol  (cytosol)
   Genes: SF3903

202. Lysophospholipase L2 (2-acylglycerophosphoglycerol, n-C18:0)
   2-Acyl-sn-glycero-3-phosphoglycerol (n-C18:0) + H2O => octadecanoate (n-C18:0) + H+ + Glycerophosphoglycerol  (cytosol)
   Genes: SF3903

203. Lysophospholipase L2 (2-acylglycerophosphoglycerol, n-C18:1)
   2-Acyl-sn-glycero-3-phosphoglycerol (n-C18:1) + H2O => octadecenoate (n-C18:1) + Glycerophosphoglycerol + H+  (cytosol)
   Genes: SF3903

204. Phosphatidylglycerol phosphate phosphatase (periplasm, n-C14:0), EC 3.1.3.27
   H2O + Phosphatidylglycerophosphate (didodecanoyl, n-C12:0) => Phosphate + Phosphatidylglycerol (didodecanoyl, n-C12:0)  (periplasm)
   Genes: SF0355 or SF1282

205. Phosphatidylglycerol phosphate phosphatase (periplasm, n-C14:0)
   H2O + Phosphatidylglycerophosphate (ditetradecanoyl, n-C14:0) => Phosphate + Phosphatidylglycerol (ditetradecanoyl, n-C14:0)  (periplasm)
   Genes: SF0355 or SF1282

206. Phosphatidylglycerol phosphate phosphatase (periplasm, n-C14:1)
   H2O + Phosphatidylglycerophosphate (ditetradec-7-enoyl, n-C14:1) => Phosphate + Phosphatidylglycerol (ditetradec-7-enoyl, n-C14:1)  (periplasm)
   Genes: SF0355 or SF1282

207. Phosphatidylglycerol phosphate phosphatase (periplasm, n-C16:0), EC 3.1.3.27
   H2O + Phosphatidylglycerophosphate (dihexadecanoyl, n-C16:0) => Phosphate + Phosphatidylglycerol (dihexadecanoyl, n-C16:0)  (periplasm)
   Genes: SF0355 or SF1282

208. Phosphatidylglycerol phosphate phosphatase (periplasm, n-C16:1), EC 3.1.3.27
   H2O + Phosphatidylglycerophosphate (dihexadec-9-enoyl, n-C16:1) => Phosphatidylglycerol (dihexadec-9-enoyl, n-C16:1) + Phosphate  (periplasm)
   Genes: SF0355 or SF1282

209. Phosphatidylglycerol phosphate phosphatase (periplasm, n-C18:0), EC 3.1.3.27
   Phosphatidylglycerophosphate (dioctadecanoyl, n-C18:0) + H2O => Phosphate + Phosphatidylglycerol (dioctadecanoyl, n-C18:0)  (periplasm)
   Genes: SF0355 or SF1282

210. Phosphatidylglycerol phosphate phosphatase (periplasm, n-C18:1), EC 3.1.3.27
   H2O + Phosphatidylglycerophosphate (dioctadec-11-enoyl, n-C18:1) => Phosphate + Phosphatidylglycerol (dioctadec-11-enoyl, n-C18:1)  (periplasm)
   Genes: SF0355 or SF1282

211. Phospholipase A1 (phosphatidylethanolamine, n-C12:0) (periplasm)
   H2O + phosphatidylethanolamine (didodecanoyl, n-C12:0) => 2-Acyl-sn-glycero-3-phosphoethanolamine (n-C12:0) + H+ + Dodecanoate (n-C12:0)  (periplasm)
   Genes: SF3899

212. Phospholipase A1 (phosphatidylethanolamine, n-C14:0) (periplasm)
   H2O + phosphatidylethanolamine (ditetradecanoyl, n-C14:0) => 2-Acyl-sn-glycero-3-phosphoethanolamine (n-C14:0) + H+ + tetradecanoate (n-C14:0)  (periplasm)
   Genes: SF3899

213. Phospholipase A1 (phosphatidylethanolamine, n-C14:1) (periplasm)
   H2O + phosphatidylethanolamine (ditetradec-7-enoyl, n-C14:1) => tetradecenoate (n-C14:1) + H+ + 2-Acyl-sn-glycero-3-phosphoethanolamine (n-C14:1)  (periplasm)
   Genes: SF3899

214. Phospholipase A1 (phosphatidylethanolamine, n-C16:0) (periplasm), EC 3.1.1.32
   H2O + phosphatidylethanolamine (dihexadecanoyl, n-C16:0) => 2-Acyl-sn-glycero-3-phosphoethanolamine (n-C16:0) + H+ + Hexadecanoate (n-C16:0)  (periplasm)
   Genes: SF3899

215. Phospholipase A1 (phosphatidylethanolamine, n-C16:1) (periplasm)
   phosphatidylethanolamine (dihexadec-9enoyl, n-C16:1) + H2O => Hexadecenoate (n-C16:1) + 2-Acyl-sn-glycero-3-phosphoethanolamine (n-C16:1) + H+  (periplasm)
   Genes: SF3899

216. Phospholipase A1 (phosphatidylethanolamine, n-C18:0) (periplasm), EC 3.1.1.32
   H2O + phosphatidylethanolamine (dioctadecanoyl, n-C18:0) => octadecanoate (n-C18:0) + 2-Acyl-sn-glycero-3-phosphoethanolamine (n-C18:0) + H+  (periplasm)
   Genes: SF3899

217. Phospholipase A1 (phosphatidylethanolamine, n-C18:1) (periplasm)
   phosphatidylethanolamine (dioctadec-11-enoyl, n-C18:1) + H2O => 2-Acyl-sn-glycero-3-phosphoethanolamine (n-C18:1) + octadecenoate (n-C18:1) + H+  (periplasm)
   Genes: SF3899

218. Phospholipase A2 (phosphatidylethanolamine, n-C12:0) (periplasm)
   phosphatidylethanolamine (didodecanoyl, n-C12:0) + H2O => 1-Acyl-sn-glycero-3-phosphoethanolamine (n-C12:0) + Dodecanoate (n-C12:0) + H+  (periplasm)
   Genes: SF3899

219. Phospholipase A2 (phosphatidylethanolamine, n-C14:0) (periplasm)
   H2O + phosphatidylethanolamine (ditetradecanoyl, n-C14:0) => tetradecanoate (n-C14:0) + H+ + 1-Acyl-sn-glycero-3-phosphoethanolamine (n-C14:0)  (periplasm)
   Genes: SF3899

220. Phospholipase A2 (phosphatidylethanolamine, n-C14:1) (periplasm)
   H2O + phosphatidylethanolamine (ditetradec-7-enoyl, n-C14:1) => tetradecenoate (n-C14:1) + H+ + 1-Acyl-sn-glycero-3-phosphoethanolamine (n-C14:1)  (periplasm)
   Genes: SF3899

221. Phospholipase A2 (phosphatidylethanolamine, n-C16:0) (periplasm)
   H2O + phosphatidylethanolamine (dihexadecanoyl, n-C16:0) => 1-Acyl-sn-glycero-3-phosphoethanolamine (n-C16:0) + H+ + Hexadecanoate (n-C16:0)  (periplasm)
   Genes: SF3899

222. Phospholipase A2 (phosphatidylethanolamine, n-C16:1) (periplasm)
   H2O + phosphatidylethanolamine (dihexadec-9enoyl, n-C16:1) => 1-Acyl-sn-glycero-3-phosphoethanolamine (n-C16:1) + Hexadecenoate (n-C16:1) + H+  (periplasm)
   Genes: SF3899

223. Phospholipase A2 (phosphatidylethanolamine, n-C18:0) (periplasm)
   H2O + phosphatidylethanolamine (dioctadecanoyl, n-C18:0) => H+ + 1-Acyl-sn-glycero-3-phosphoethanolamine (n-C18:0) + octadecanoate (n-C18:0)  (periplasm)
   Genes: SF3899

224. Phospholipase A2 (phosphatidylethanolamine, n-C18:1) (periplasm)
   H2O + phosphatidylethanolamine (dioctadec-11-enoyl, n-C18:1) => 1-Acyl-sn-glycero-3-phosphoethanolamine (n-C18:1) + H+ + octadecenoate (n-C18:1)  (periplasm)
   Genes: SF3899

Subsystem: Glycerophospholipid Metabolism